output_pathwaytools_UTI89 (PaulineGHG/aucomana): L-isoleucine biosynthesis IV
Organism: an organism or community that the file does not name
4 reactions and 9 genes.

1. ferredoxin-type protein: electron transfer
   2-oxobutanoate + 2 an oxidized ferredoxin [iron-sulfur] cluster + coenzyme A <=> propanoyl-CoA + 2 a reduced ferredoxin [iron-sulfur] cluster + CO2 + H+  (cytosol)
   Genes: UTI89_C2486

2. 2-aceto-2-hydroxy-butyrate synthase
   H+ + pyruvate + 2-oxobutanoate => (S)-2-aceto-2-hydroxybutanoate + CO2  (cytosol)
   Genes: (UTI89_C4227) or (UTI89_C0085) or (UTI89_C4226) or (UTI89_C0086) or (UTI89_C4325) or (UTI89_C4324)

3. branched-chain amino acid aminotransferase
   L-isoleucine + 2-oxoglutarate <=> L-glutamate + (3S)-3-methyl-2-oxopentanoate  (cytosol)
   Genes: UTI89_C4326

4. 2,3-Dihydroxy-3-methylvalerate dehydratase
   (R)-2,3-dihydroxy-3-methylpentanoate => H2O + (3S)-3-methyl-2-oxopentanoate  (cytosol)
   Genes: UTI89_C4327